One subsystem of Path2Models BMID000000141071, a genome-scale metabolic model of Corynebacterium efficiens (strain DSM 44549 / YS-314 / AJ 12310 / JCM 11189 / NBRC 100395): 24 reactions and 42 genes.
The model assigns no subsystems; reactions are grouped by the KEGG pathway of their KEGG reaction, so a group may be only a fragment of its pathway. Arrows are two-way because the pipeline did not curate directions.

1. isocitrate hydro-lyase (cis-aconitate-forming), EC 4.2.1.3
   H2O + cis-aconitate(3-) ⇌ isocitrate(3-)  (intracellular)
   Genes: CE1661
   KEGG R01900

2. isocitrate glyoxylate-lyase (succinate-forming), EC 4.1.3.1
   isocitrate(3-) ⇌ succinate(2-) + glyoxylate  (intracellular)
   Genes: CE2232
   KEGG R00479

3. acetyl-CoA:glyoxylate C-acetyltransferase (thioester-hydrolysing, carboxymethyl-forming), EC 2.3.3.9, 4.1.3.2
   H2O + acetyl-CoA(4-) + glyoxylate ⇌ H(+) + CoA + (S)-malate  (intracellular)
   Genes: CE2231 or MetaCyc_GJW8_2270_MONOMER
   KEGG R00472

4. (S)-malate:NAD+ oxidoreductase, EC 1.1.1.299, 1.1.1.37, 1.1.1.38
   H(+) + NADH(2-) + oxaloacetate ⇌ NAD(+) + (S)-malate  (intracellular)
   Genes: CE2285 or MetaCyc_GJW8_2324_MONOMER
   KEGG R00342

5. (S)-Malate:CoA ligase (ADP-forming), EC 6.2.1.9
   CoA + ATP + (S)-malate ⇌ (S)-malyl-CoA + ADP + phosphate  (intracellular)
   Genes: MetaCyc_GJW8_2501_MONOMER
   KEGG R01256

6. (3S)-3-carboxy-3-hydroxypropanoyl-CoA glyoxylate-lyase (acetyl-CoA-forming), EC 4.1.3.24
   acetyl-CoA(4-) + glyoxylate ⇌ (S)-malyl-CoA  (intracellular)
   KEGG R00473

7. glycine synthase, EC 1.4.4.2, 1.8.1.4, 2.1.2.10
   glycine + (6S)-5,6,7,8-tetrahydrofolate + NAD(+) ⇌ NADH(2-) + CO(2) + NH4(+) + (6R)-5,10-methylenetetrahydrofolate  (intracellular)
   Genes: MetaCyc_GJW8_394_MONOMER
   KEGG R01221

8. Formate:NAD+ oxidoreductase, EC 1.2.1.2
   formate + NAD(+) ⇌ NADH(2-) + CO(2)  (intracellular)
   Genes: MetaCyc_GJW8_553_MONOMER
   KEGG R00519

9. Formate:ferricytochrome-b1 oxidoreductase, EC 1.2.2.1
   H(+) + CO(2) + ferrocytochrome b1 ⇌ formate + ferricytochrome b1  (intracellular)
   Genes: MetaCyc_GJW8_553_MONOMER
   KEGG R03146

10. 10-Formyltetrahydrofolate amidohydrolase, EC 3.5.1.10
   H2O + 10-formyltetrahydrofolate(2-) ⇌ H(+) + formate + (6S)-5,6,7,8-tetrahydrofolate  (intracellular)
   Genes: CE0400 or MetaCyc_GJW8_411_MONOMER
   KEGG R00944

11. Formamide amidohydrolase, EC 3.5.1.49
   formamide + H2O ⇌ NH4(+) + formate  (intracellular)
   Genes: MetaCyc_GJW8_2237_MONOMER
   KEGG R00524

12. L-Glutamate:ammonia ligase (ADP-forming), EC 6.3.1.2
   H(+) + L-glutamine zwitterion + ADP + phosphate ⇌ NH4(+) + ATP + L-glutamate  (intracellular)
   Genes: CE2104 or CE2116 or CE2127 or CE2375 or MetaCyc_GJW8_2152_MONOMER or MetaCyc_GJW8_2140_MONOMER or MetaCyc_GJW8_2163_MONOMER
   KEGG R00253

13. 5,10-Methylenetetrahydrofolate:glycine hydroxymethyltransferase, EC 2.1.2.1
   (6R)-5,10-methylenetetrahydrofolate + H2O + glycine ⇌ L-serine + (6S)-5,6,7,8-tetrahydrofolate  (intracellular)
   Genes: CE1058 or MetaCyc_GJW8_1077_MONOMER
   KEGG R00945

14. L-Serine:glyoxylate aminotransferase, EC 2.6.1.45
   L-serine + glyoxylate ⇌ glycine + 3-hydroxypyruvate  (intracellular)
   Genes: CE1058
   KEGG R00588

15. hydroxypyruvate aldose-ketose-isomerase, EC 5.3.1.22
   3-hydroxypyruvate ⇌ 2-hydroxy-3-oxopropanoate  (intracellular)
   Genes: CE2368
   KEGG R01394

16. D-Glycerate:NADP+ 2-oxidoreductase, EC 1.1.1.79, 1.1.1.81, 1.1.1.92
   H(+) + 3-hydroxypyruvate + NADPH ⇌ D-glycerate + NADP(+)  (intracellular)
   KEGG R01392

17. ATP:(R)-glycerate 3-phosphotransferase, EC 2.7.1.31
   H(+) + 3-phospho-D-glycerate + ADP ⇌ D-glycerate + ATP  (intracellular)
   Genes: CE0236 or CE1983 or MetaCyc_GJW8_245_MONOMER or MetaCyc_GJW8_2019_MONOMER
   KEGG R01514

18. citrate hydro-lyase (cis-aconitate-forming), EC 4.2.1.3, 4.2.1.4
   H2O + cis-aconitate(3-) ⇌ citrate  (intracellular)
   Genes: CE1661 or MetaCyc_GJW8_1690_MONOMER
   KEGG R01325

19. acetyl-CoA:oxaloacetate C-acetyltransferase (thioester-hydrolysing), EC 2.3.3.1, 2.3.3.3, 4.1.3.7
   H2O + acetyl-CoA(4-) + oxaloacetate ⇌ H(+) + CoA + citrate  (intracellular)
   Genes: CE0905 or CE0938 or MetaCyc_GJW8_921_MONOMER
   KEGG R00351

20. Acetyl-CoA:acetyl-CoA C-acetyltransferase, EC 2.3.1.16, 2.3.1.9
   CoA + acetoacetyl-CoA(4-) ⇌ 2 acetyl-CoA(4-)  (intracellular)
   Genes: CE0731 or CE2295
   KEGG R00238

21. (R)-Methylmalonyl-CoA CoA-carbonylmutase, EC 5.4.99.2
   succinyl-CoA(5-) ⇌ (R)-methylmalonyl-CoA(5-)  (intracellular)
   Genes: CE1650 or CE1651
   KEGG R00833

22. Propanoyl-CoA:carbon-dioxide ligase (ADP-forming), EC 6.4.1.3
   H(+) + (S)-methylmalonyl-CoA(5-) + ADP + phosphate ⇌ ATP + bicarbonate + propionyl-CoA(4-)  (intracellular)
   Genes: CE0737
   KEGG R01859

23. (3R)-3-Hydroxybutanoyl-CoA hydro-lyase, EC 1.1.1.36, 4.2.1.55
   H2O + crotonoyl-CoA(4-) ⇌ (R)-3-hydroxybutanoyl-CoA(4-)  (intracellular)
   Genes: CE0322 or MetaCyc_GJW8_333_MONOMER or MetaCyc_GJW8_2832_MONOMER
   KEGG R03027

24. hydrogen-peroxide:hydrogen-peroxide oxidoreductase, EC 1.11.1.21, 1.11.1.6
   2 H2O + dioxygen ⇌ 2 hydrogen peroxide  (intracellular)
   Genes: CE0072 or CE0224 or MetaCyc_GJW8_75_MONOMER or MetaCyc_GJW8_233_MONOMER
   KEGG R00009

Genes: CE1661, MetaCyc_GJW8_1690_MONOMER, CE0905, CE0938, MetaCyc_GJW8_921_MONOMER, CE2285, MetaCyc_GJW8_2324_MONOMER, CE0731, CE2295, CE2104, CE2116, CE2127, CE2375, MetaCyc_GJW8_2152_MONOMER, MetaCyc_GJW8_2140_MONOMER, MetaCyc_GJW8_2163_MONOMER, CE0236, CE1983, MetaCyc_GJW8_245_MONOMER, MetaCyc_GJW8_2019_MONOMER, CE1058, MetaCyc_GJW8_1077_MONOMER, CE1650, CE1651, CE0737, CE2231, MetaCyc_GJW8_2270_MONOMER, CE2368, CE2232, CE0400, MetaCyc_GJW8_411_MONOMER, CE0322, MetaCyc_GJW8_333_MONOMER, MetaCyc_GJW8_2832_MONOMER, CE0072, CE0224, MetaCyc_GJW8_75_MONOMER, MetaCyc_GJW8_233_MONOMER, MetaCyc_GJW8_2237_MONOMER, MetaCyc_GJW8_394_MONOMER, MetaCyc_GJW8_2501_MONOMER, MetaCyc_GJW8_553_MONOMER

Subsystem: Glyoxylate and dicarboxylate metabolism